AGORA2 Clostridioides difficile QCD 37x79: Butanoate metabolism
Organism: Clostridioides difficile QCD 37x79
17 reactions and 27 genes.

reaction | equation | compartment | EC | gene rule | PMID
4-Hydroxybutanoate:NAD+ oxidoreductase | 4-Hydroxybutanoate + NAD+ <-> H+ + NADH + Succinic semialdehyde | cytosol | 1.1.1.61 | AEC_RS0213235 or KNZ77_RS11475 | -
succinate-semialdehyde dehydrogenase (NAD), reversible | H2O + NAD+ + Succinic semialdehyde <-> 2 H+ + NADH + Succinate | cytosol | 1.2.1.16, 1.2.1.24 | - | -
succinate-semialdehyde dehydrogenase (NADP), reversible | H2O + NADP+ + Succinic semialdehyde <-> 2 H+ + NADPH + Succinate | cytosol | 1.2.1.16 | - | -
acetoin dehydrogenase complex | (R)-Acetoin + CoA + NAD+ <-> Acetaldehyde + Acetyl-CoA + H+ + NADH | cytosol | 2.3.1.190 | AEC_RS0201875 and AEC_RS0201890 and AEC_RS0201880 and AEC_RS0201885 | -
acetyl-CoA: 4-hydroxybutanoate CoA transferase | 4-Hydroxybutanoate + Acetyl-CoA <-> 4-Hydroxybutyryl-CoA + Acetate | cytosol | 2.8.3.- | AEC_RS0213240 | -
3-hydroxybutyryl-CoA dehydratase | 4-Hydroxybutyryl-CoA <-> 3-Butenoyl-CoA + H2O | cytosol | 4.2.1.55 | AEC_RS0213250 | -
Vinylacetyl-CoA delta3-delta2-isomerase | 3-Butenoyl-CoA <-> crotonoyl-CoA(4-) | cytosol | 5.3.3.3 | AEC_RS0213250 | -
acyl-CoA dehydrogenase (butanoyl-CoA) | crotonoyl-CoA(4-) + H+ + NADH -> Butanoyl-CoA + NAD+ | cytosol | - | AEC_RS0203650 or AEC_RS0205665 or AEC_RS0206575 | -
butyrate---acetoacetate CoA-transferase | Acetoacetate + Butanoyl-CoA <-> Acetoacetyl-CoA + Butyrate | cytosol | 2.8.3.9 | AEC_RS0214990 or AEC_RS0214995 | -
acetoacetyl-CoA reductase reversible | Acetoacetyl-CoA + H+ + NADPH -> (S)-3-hydroxybutanoyl-CoA(4-) + NADP+ | cytosol | - | (KNZ77_RS05255 or AEC_RS0206595) or (AEC_RS0206595 or KNZ77_RS05255) | -
(S)-3-Hydroxybutanoyl-coa[c] 3-epimerase | (S)-3-hydroxybutanoyl-CoA(4-) <-> (R)-3-hydroxybutanoyl-CoA(4-) | cytosol | 5.1.2.3 | - | -
Butyrate kinase, reversible | ATP + Butyrate <-> ADP + Butanoyl phosphate | cytosol | 2.7.2.7 | AEC_RS0213450 or AEC_RS0202315 or WP_003420702.1 or buk or buk or AEC_RS0213720 | -
Phosphate butyryltransferase (EC 2.3.1.19) | Butanoyl-CoA + phosphate <-> Butanoyl phosphate + CoA | cytosol | 2.3.1.19 | AEC_RS0202310 or AEC_RS0213715 or AEC_RS0205200 | -
Conversion of crotonoyl-CoA to butyryl-CoA by Bcd-Etf complex | crotonoyl-CoA(4-) + Oxidized ferredoxin + 2 H+ + 2 NADH <-> Butanoyl-CoA + Reduced ferredoxin + 2 NAD+ | cytosol | - | - | -
Ferredoxin:NAD oxidoreductase, generating a proton motive force | Reduced ferredoxin [cytosol] + NAD+ [cytosol] <-> Oxidized ferredoxin [cytosol] + H+ [extracellular space] + NADH [cytosol] | several | 1.18.1.3 | - | -
(R)-3-Hydroxybutanoate:NAD+ oxidoreductase | (R)-3-hydroxybutyrate + NAD+ <-> Acetoacetate + H+ + NADH | cytosol | 1.1.1.30 | AEC_RS0215000 or WP_012816323.1 | -
Hydroxymethylglutaryl-CoA lyase | Hydroxymethylglutaryl-CoA -> Acetoacetate + Acetyl-CoA | cytosol | 4.1.3.4 | KNZ77_RS04325 or AEC_RS0205635 | -